Valine, leucine, and isoleucine metabolism in Pantoea dispersa
Subsystem of Pantoea.dispersa_15_model (LanCong07/maize), a genome-scale metabolic model of Pantoea dispersa. It holds 8 reactions and 1 gene.
The model file names no subsystems; reactions are grouped by the subsystem or pathway that their identifiers have in BiGG, VMH, KEGG or MetaCyc, so a group may be only a fragment of its pathway.

reaction | equation | compartment | EC | gene rule | PMID
Dihydroxy-acid dehydratase (2,3-dihydroxy-3-methylbutanoate) | (R)-2,3-Dihydroxy-3-methylbutanoate → 3-Methyl-2-oxobutanoate + H2O | cytosol | 4.2.1.9 | bin4_SPAdes_re_assembly_contigs_fa_41 | -
Valine-pyruvate aminotransferase | 3-Methyl-2-oxobutanoate + L-Alanine ⇌ Pyruvate + L-Valine | cytosol | 2.6.1.66 | - | -
2-aceto-2-hydroxybutanoate synthase | 2-Oxobutanoate + H+ + Pyruvate → (S)-2-Aceto-2-hydroxybutanoate + CO2 | cytosol | 2.2.1.6 | - | -
Ketol-acid reductoisomerase (2-Acetolactate) | (S)-2-Aceto-2-hydroxybutanoate + H+ + NADPH ⇌ (R)-2,3-Dihydroxy-3-methylpentanoate + NADP+ | cytosol | 1.1.1.86 | - | -
Dihydroxy-acid dehydratase (2,3-dihydroxy-3-methylpentanoate) | (R)-2,3-Dihydroxy-3-methylpentanoate → (S)-3-Methyl-2-oxopentanoate + H2O | cytosol | 4.2.1.9 | bin4_SPAdes_re_assembly_contigs_fa_41 | -
Valine dehydrogenase | H2O + L-Isoleucine + NAD+ ⇌ (S)-3-Methyl-2-oxopentanoate + H+ + NADH + Ammonium | cytosol | - | - | -
Acetolactate synthase | H+ + 2 Pyruvate → (S)-2-Acetolactate + CO2 | cytosol | 2.2.1.6 | - | -
Ketol-acid reductoisomerase (2,3-dihydroxy-3-methylbutanoate) | (R)-2,3-Dihydroxy-3-methylbutanoate + NADP+ ⇌ (S)-2-Acetolactate + H+ + NADPH | cytosol | 1.1.1.383, 1.1.1.86 | - | -